709_or_mb1_mdr_rdr_dp_mb2_lib_bz_fix (emmaatlls/git_repository_emma): Nucleotide Salvage Pathway
Organism: an organism or community that the file does not name
117 reactions and 101 genes.
The model file names no subsystems; reactions are grouped by the subsystem or pathway that their identifiers have in BiGG, VMH, KEGG or MetaCyc, so a group may be only a fragment of its pathway.

1. 2',3'-cyclic-nucleotide phosphodiesterase (UMP) (periplasm) (23PDE2pp), EC 3.1.4.16
   2',3'-Cyclic UMP + H2O -> 3 UMP + H+  (periplasm)
   Genes: BFONLB_01602

2. 3'-nucleotidase (UMP) (periplasm) (3NTD2pp), EC 3.1.3.6
   3 UMP + H2O -> Phosphate + Uridine  (periplasm)
   Genes: BFONLB_01602

3. 2',3'-cyclic-nucleotide phosphodiesterase (CMP) (periplasm) (23PDE4pp), EC 3.1.4.16
   2',3'-Cyclic CMP + H2O -> 3 CMP + H+  (periplasm)
   Genes: BFONLB_01602

4. 3'-nucleotidase (CMP) (periplasm) (3NTD4pp), EC 3.1.3.6
   3 CMP + H2O -> Cytidine + Phosphate  (periplasm)
   Genes: BFONLB_01602

5. 2',3'-cyclic-nucleotide phosphodiesterase (AMP) (periplasm) (23PDE7pp), EC 3.1.4.16
   2',3'-Cyclic AMP + H2O -> 3 AMP + H+  (periplasm)
   Genes: BFONLB_01602

6. 3'-nucleotidase (AMP) (periplasm) (3NTD7pp), EC 3.1.3.6
   3 AMP + H2O -> Adenosine + Phosphate  (periplasm)
   Genes: BFONLB_01602

7. 2',3'-cyclic-nucleotide phosphodiesterase (GMP) (periplasm) (23PDE9pp), EC 3.1.4.16
   2',3'-Cyclic GMP + H2O -> Guanosine 3 phosphate + H+  (periplasm)
   Genes: BFONLB_01602

8. 3'-nucleotidase (GMP) (periplasm) (3NTD9pp), EC 3.1.3.6
   Guanosine 3 phosphate + H2O -> Guanosine + Phosphate  (periplasm)
   Genes: BFONLB_01602

9. Adenylate kinase (ADK1), EC 2.7.4.3
   AMP + ATP <-> 2 ADP  (cytosol)
   Genes: BFONLB_05764

10. Adenylate cyclase (ADNCYC), EC 4.6.1.1
   ATP -> CAMP + Diphosphate  (cytosol)
   Genes: BFONLB_02404 or BFONLB_03111 or BFONLB_03919 or BFONLB_04425 or BFONLB_04659

11. 3',5'-cyclic-nucleotide phosphodiesterase (PDE1), EC 3.1.4.17, 3.1.4.53
   CAMP + H2O -> AMP + H+  (cytosol)
   Genes: BFONLB_02060 or BFONLB_06060

12. ADPribose diphosphatase (ADPRDP), EC 3.6.1.13
   ADPribose + H2O -> AMP + 2 H+ + Alpha-D-Ribose 5-phosphate  (cytosol)
   Genes: BFONLB_01568 or BFONLB_01630 or BFONLB_02116 or BFONLB_02302 or BFONLB_03221 or BFONLB_03258 or BFONLB_03869

13. ATP amine hydrolysis (spontaneous) (ATPHs), EC 3.5.4.17, 3.5.4.18
   ATP + H2O + H+ -> ITP + Ammonium  (cytosol)
   Genes: none (spontaneous)

14. Nucleoside-triphosphatase (ITP) (NTP10), EC 3.6.1.5
   H2O + ITP -> H+ + IDP + Phosphate  (cytosol)
   Genes: BFONLB_03920 or BFONLB_06749

15. Nucleoside triphosphate pyrophosphorylase (itp) (NTPP9), EC 3.6.1.-, 3.6.1.8, 3.6.1.9
   H2O + ITP -> H+ + IMP + Diphosphate  (cytosol)
   Genes: BFONLB_05856 or BFONLB_06951

16. 5'-nucleotidase (IMP) (NTD11), EC 3.1.3.5, 3.1.3.99
   H2O + IMP -> Inosine + Phosphate  (cytosol)
   Genes: BFONLB_01624

17. Inosine hydrolase (INSH), EC 3.2.2.1, 3.2.2.2, 3.2.2.8
   H2O + Inosine -> Hypoxanthine + D-Ribose  (cytosol)
   Genes: BFONLB_02294 or BFONLB_02847 or BFONLB_03010 or BFONLB_03579

18. Hypoxanthine phosphoribosyltransferase (Hypoxanthine) (HXPRT), EC 2.4.2.8
   Hypoxanthine + 5-Phospho-alpha-D-ribose 1-diphosphate -> IMP + Diphosphate  (cytosol)
   Genes: BFONLB_05846 or BFONLB_06618

19. Purine-nucleoside phosphorylase (Inosine) (PUNP5), EC 2.4.2.1, 2.4.2.15
   Inosine + Phosphate <-> Hypoxanthine + Alpha-D-Ribose 1-phosphate  (cytosol)
   Genes: BFONLB_01638 or BFONLB_04402

20. Purine-nucleoside phosphorylase (Adenosine) (PUNP1), EC 2.4.2.1
   Adenosine + Phosphate <-> Adenine + Alpha-D-Ribose 1-phosphate  (cytosol)
   Genes: BFONLB_01638 or BFONLB_04402 or BFONLB_06493

21. Adenine deaminase (ADD), EC 3.5.4.2
   Adenine + H2O + H+ -> Hypoxanthine + Ammonium  (cytosol)
   Genes: BFONLB_02891 or BFONLB_02892

22. Adenine phosphoribosyltransferase (ADPT), EC 2.4.2.7, 2.4.2.8
   Adenine + 5-Phospho-alpha-D-ribose 1-diphosphate -> AMP + Diphosphate  (cytosol)
   Genes: BFONLB_05866 or BFONLB_07028

23. Purine-nucleoside phosphorylase (Deoxyadenosine) (PUNP2), EC 2.4.2.1
   Deoxyadenosine + Phosphate <-> 2-Deoxy-D-ribose 1-phosphate + Adenine  (cytosol)
   Genes: BFONLB_01638 or BFONLB_04402

24. Deoxyuridine phosphorylase (DURIPP), EC 2.4.2.1, 2.4.2.2, 2.4.2.3, 2.4.2.4
   Deoxyuridine + Phosphate <-> 2-Deoxy-D-ribose 1-phosphate + Uracil  (cytosol)
   Genes: BFONLB_04034

25. Purine-nucleoside phosphorylase (Deoxyguanosine) (PUNP4), EC 2.4.2.1, 2.4.2.4
   Deoxyguanosine + Phosphate <-> 2-Deoxy-D-ribose 1-phosphate + Guanine  (cytosol)
   Genes: BFONLB_01638 or BFONLB_04402

26. Thymidine phosphorylase (TMDPP), EC 2.4.2.2, 2.4.2.4
   Phosphate + Thymidine <-> 2-Deoxy-D-ribose 1-phosphate + Thymine  (cytosol)
   Genes: BFONLB_01639 or BFONLB_04034

27. Guanine phosphoribosyltransferase (GUAPRT), EC 2.4.2.22, 2.4.2.7, 2.4.2.8
   Guanine + 5-Phospho-alpha-D-ribose 1-diphosphate -> GMP + Diphosphate  (cytosol)
   Genes: BFONLB_05846 or BFONLB_06618

28. Guanylate kinase (GMP:ATP) (GK1), EC 2.7.4.8
   ATP + GMP <-> ADP + GDP  (cytosol)
   Genes: BFONLB_01863

29. 5'-nucleotidase (GMP) (NTD9), EC 3.1.3.5
   GMP + H2O -> Guanosine + Phosphate  (cytosol)
   Genes: BFONLB_01602 or BFONLB_01624 or BFONLB_02100 or BFONLB_07100

30. Purine-nucleoside phosphorylase (Guanosine) (PUNP3), EC 2.4.2.1, 2.4.2.15
   Guanosine + Phosphate <-> Guanine + Alpha-D-Ribose 1-phosphate  (cytosol)
   Genes: BFONLB_01638 or BFONLB_04402

31. Purine-nucleoside phosphorylase (Xanthosine) (PUNP7), EC 2.4.2.-, 2.4.2.1
   Phosphate + Xanthosine <-> Alpha-D-Ribose 1-phosphate + Xanthine  (cytosol)
   Genes: BFONLB_01638 or BFONLB_04402

32. Pyrimidine-nucleoside phosphorylase (uracil) (PYNP2r), EC 2.4.2.2, 2.4.2.3
   Phosphate + Uridine <-> Alpha-D-Ribose 1-phosphate + Uracil  (cytosol)
   Genes: BFONLB_04034

33. Uracil phosphoribosyltransferase (UPPRT), EC 2.4.2.9
   5-Phospho-alpha-D-ribose 1-diphosphate + Uracil -> Diphosphate + UMP  (cytosol)
   Genes: BFONLB_01843 or BFONLB_06142

34. 5'-nucleotidase (UMP) (NTD2), EC 3.1.3.5
   H2O + UMP -> Phosphate + Uridine  (cytosol)
   Genes: BFONLB_01602 or BFONLB_01624 or BFONLB_02100 or BFONLB_02584 or BFONLB_06031 or BFONLB_07100

35. Uridine kinase  ATPUridine (URIK1), EC 2.7.1.213, 2.7.1.48
   ATP + Uridine -> ADP + H+ + UMP  (cytosol)
   Genes: BFONLB_02858 or BFONLB_07056

36. UMP kinase (UMPK), EC 2.7.4.14, 2.7.4.22, 2.7.4.4
   ATP + UMP <-> ADP + UDP  (cytosol)
   Genes: BFONLB_01910 or BFONLB_04115 or BFONLB_04368

37. Uridine kinase (GTP:Uridine) (URIK2), EC 2.7.1.48
   GTP + Uridine -> GDP + H+ + UMP  (cytosol)
   Genes: BFONLB_02858 or BFONLB_07056

38. Xanthine phosphoribosyltransferase (XPPT), EC 2.4.2.22, 2.4.2.8
   5-Phospho-alpha-D-ribose 1-diphosphate + Xanthine -> Diphosphate + Xanthosine 5'-phosphate  (cytosol)
   Genes: BFONLB_04297

39. 5'-nucleotidase (XMP) (NTD10), EC 3.1.3.5
   H2O + Xanthosine 5'-phosphate -> Phosphate + Xanthosine  (cytosol)
   Genes: BFONLB_01602 or BFONLB_01624 or BFONLB_02100

40. Xanthosine hydrolase (XTSNH), EC 3.2.2.1
   H2O + Xanthosine -> D-Ribose + Xanthine  (cytosol)
   Genes: BFONLB_02294 or BFONLB_02847 or BFONLB_03010 or BFONLB_03579

41. Cytosine deaminase (CSND), EC 3.5.4.1
   Cytosine + H2O + H+ -> Ammonium + Uracil  (cytosol)
   Genes: BFONLB_06941

42. Cytidylate kinase (CMP) (CYTK1), EC 2.7.4.14, 2.7.4.25
   ATP + CMP <-> ADP + CDP  (cytosol)
   Genes: BFONLB_04368

43. CDP phosphohydrolase (CDPPH), EC 3.6.1.5, 3.6.1.6
   CDP + H2O -> CMP + H+ + Phosphate  (cytosol)
   Genes: BFONLB_04531

44. Nucleoside-diphosphate kinase (ATP:CDP) (NDPK3), EC 2.7.4.6
   ATP + CDP <-> ADP + CTP  (cytosol)
   Genes: BFONLB_04350

45. Nucleoside-triphosphatase (CTP) (NTP5), EC 3.6.1.15, 3.6.1.5
   CTP + H2O -> CDP + H+ + Phosphate  (cytosol)
   Genes: BFONLB_03920 or BFONLB_06950

46. Pyruvate kinase(4) (PYK4), EC 2.7.1.40
   CDP + H+ + Phosphoenolpyruvate -> CTP + Pyruvate  (cytosol)
   Genes: BFONLB_02595

47. Nucleoside triphosphate pyrophosphorylase (ctp) (NTPP4), EC 3.6.1.65, 3.6.1.8, 3.6.1.9
   CTP + H2O -> CMP + H+ + Diphosphate  (cytosol)
   Genes: BFONLB_02835 or BFONLB_03227 or BFONLB_04101 or BFONLB_05252 or BFONLB_05856

48. Ribonucleoside triphosphate reductase  CTP (RNTR3), EC 1.17.4.2
   CTP + Reduced thioredoxin -> DCTP + H2O + Oxidized thioredoxin  (cytosol)
   Genes: BFONLB_01264 or BFONLB_03642 or BFONLB_06750 or BFONLB_06863

49. Nucleoside-diphosphate kinase (ATP:dCDP) (NDPK7), EC 2.7.4.6
   ATP + DCDP <-> ADP + DCTP  (cytosol)
   Genes: BFONLB_04350

50. Nucleoside triphosphate pyrophosphorylase (dctp) (NTPP3), EC 3.6.1.12, 3.6.1.65, 3.6.1.9
   DCTP + H2O -> DCMP + H+ + Diphosphate  (cytosol)
   Genes: BFONLB_02835 or BFONLB_03227 or BFONLB_04101 or BFONLB_05252 or BFONLB_05856

51. Cytidylate kinase (dCMP) (CYTK2), EC 2.7.4.13, 2.7.4.14, 2.7.4.25
   ATP + DCMP <-> ADP + DCDP  (cytosol)
   Genes: BFONLB_04368

52. 5'-nucleotidase (dCMP) (NTD3), EC 3.1.3.5, 3.1.3.89
   DCMP + H2O -> Deoxycytidine + Phosphate  (cytosol)
   Genes: BFONLB_01602 or BFONLB_01624 or BFONLB_02100

53. Deoxycytidine deaminase (DCYTD), EC 3.5.4.5
   Deoxycytidine + H2O + H+ -> Deoxyuridine + Ammonium  (cytosol)
   Genes: BFONLB_07137

54. Deoxyuridine kinase (ATP:Deoxyuridine) (DURIK1), EC 2.7.1.145, 2.7.1.21
   ATP + Deoxyuridine -> ADP + DUMP + H+  (cytosol)
   Genes: BFONLB_00110 or BFONLB_06124

55. 5'-nucleotidase (dUMP) (NTD1), EC 3.1.3.5, 3.1.3.89
   DUMP + H2O -> Deoxyuridine + Phosphate  (cytosol)
   Genes: BFONLB_01602 or BFONLB_02584 or BFONLB_06031

56. Thymidylate synthase (TMDS), EC 2.1.1.45
   DUMP + 5,10-Methylenetetrahydrofolate -> 7,8-Dihydrofolate + DTMP  (cytosol)
   Genes: BFONLB_00099 or BFONLB_03713

57. DTMP kinase (DTMPK), EC 2.7.4.12, 2.7.4.13, 2.7.4.9
   ATP + DTMP <-> ADP + DTDP  (cytosol)
   Genes: BFONLB_05882 or BFONLB_05954

58. Nucleoside-diphosphate kinase (ATP:dTDP) (NDPK4), EC 2.7.4.6
   ATP + DTDP <-> ADP + DTTP  (cytosol)
   Genes: BFONLB_04350

59. Nucleoside triphosphate pyrophosphorylase (dttp) (NTPP7), EC 3.6.1.19, 3.6.1.9
   DTTP + H2O -> DTMP + H+ + Diphosphate  (cytosol)
   Genes: BFONLB_05856 or BFONLB_06981

60. 5'-nucleotidase (dTMP) (NTD5), EC 3.1.3.35, 3.1.3.5, 3.1.3.89
   DTMP + H2O -> Phosphate + Thymidine  (cytosol)
   Genes: BFONLB_01602 or BFONLB_01624 or BFONLB_02100 or BFONLB_02584 or BFONLB_06031

61. Thymidine kinase (ATP:thymidine) (TMDK1), EC 2.7.1.145, 2.7.1.21
   ATP + Thymidine -> ADP + DTMP + H+  (cytosol)
   Genes: BFONLB_00110 or BFONLB_06124

62. Uridylate kinase (dUMP) (URIDK2r), EC 2.7.4.13, 2.7.4.4, 2.7.4.9
   ATP + DUMP <-> ADP + DUDP  (cytosol)
   Genes: BFONLB_04115 or BFONLB_04647

63. Nucleoside-diphosphate kinase (ATP:dUDP) (NDPK6), EC 2.7.4.6
   ATP + DUDP <-> ADP + DUTP  (cytosol)
   Genes: BFONLB_04350

64. DUTP diphosphatase (DUTPDP), EC 3.6.1.-, 3.6.1.23, 3.6.1.9
   DUTP + H2O -> DUMP + H+ + Diphosphate  (cytosol)
   Genes: BFONLB_00093 or BFONLB_01187

65. Ribonucleoside-diphosphate reductase (CDP) (RNDR3), EC 1.17.4.1
   CDP + Reduced thioredoxin -> DCDP + H2O + Oxidized thioredoxin  (cytosol)
   Genes: BFONLB_02174 or BFONLB_03642 or BFONLB_04511 or BFONLB_06099 or BFONLB_06431 or BFONLB_06750 or (BFONLB_00016 and BFONLB_04511) or (BFONLB_00016 and BFONLB_04511 and BFONLB_04512)

66. Diguanylate cyclase (DGUNC)
   2 GTP -> 2 Diphosphate + Cyclic diguanosine monophosphate  (cytosol)
   Genes: BFONLB_01682 or BFONLB_02938 or BFONLB_02939 or BFONLB_05584 or BFONLB_06025 or BFONLB_06089 or BFONLB_06155

67. GTP amine hydrolysis (spontaneous) (GTPHs)
   GTP + H2O + H+ -> Ammonium + XTP  (cytosol)
   Genes: none (spontaneous)

68. Nucleoside triphosphate pyrophosphorylase (xtp) (NTPP11), EC 3.6.1.-, 3.6.1.66
   H2O + XTP -> H+ + Diphosphate + Xanthosine 5'-phosphate  (cytosol)
   Genes: BFONLB_06951

69. Guanylate cyclase (GUACYC), EC 4.6.1.1, 4.6.1.2
   GTP -> 3',5'-Cyclic GMP + Diphosphate  (cytosol)
   Genes: BFONLB_01682 or BFONLB_02397 or BFONLB_03111 or BFONLB_03919 or BFONLB_06025 or BFONLB_06906

70. 3',5'-cyclic-nucleotide phosphodiesterase (PDE4), EC 3.1.4.17, 3.1.4.35
   3',5'-Cyclic GMP + H2O -> GMP + H+  (cytosol)
   Genes: BFONLB_01739 or BFONLB_02060 or BFONLB_06025 or BFONLB_06060

71. Linear diguanylate phosphodiesterase (LDGUNPD)
   5-Phosphoguanylyl(3->5)guanosine + H2O -> 2 GMP + H+  (cytosol)

72. Nucleoside diphosphatase  GDP (NDP3), EC 3.6.1.42, 3.6.1.5, 3.6.1.6
   GDP + H2O -> GMP + H+ + Phosphate  (cytosol)
   Genes: BFONLB_04531

73. Nucleoside diphosphatase  UDP (NDP7), EC 3.1.3.2, 3.6.1.5, 3.6.1.6, 3.6.1.9
   H2O + UDP -> H+ + Phosphate + UMP  (cytosol)
   Genes: BFONLB_04531

74. Nucleoside-diphosphate kinase (ATP:GDP) (NDPK1), EC 2.7.4.6
   ATP + GDP <-> ADP + GTP  (cytosol)
   Genes: BFONLB_04350

75. Nucleoside-diphosphate kinase (ATP:UDP) (NDPK2), EC 2.7.4.6
   ATP + UDP <-> ADP + UTP  (cytosol)
   Genes: BFONLB_04350

76. Nucleoside triphosphate pyrophosphorylase (utp) (NTPP8), EC 3.6.1.8, 3.6.1.9
   H2O + UTP -> H+ + Diphosphate + UMP  (cytosol)
   Genes: BFONLB_05856 or BFONLB_06981 or BFONLB_06951

77. Ribonucleoside triphosphate reductase  UTP (RNTR4), EC 1.17.4.2
   Reduced thioredoxin + UTP -> DUTP + H2O + Oxidized thioredoxin  (cytosol)
   Genes: BFONLB_01264 or BFONLB_03642 or BFONLB_06750 or BFONLB_06863

78. Nicotinate-nucleotide adenylyltransferase (NNATr), EC 2.7.7.1, 2.7.7.18
   ATP + H+ + Nicotinate D-ribonucleotide <-> Deamino-NAD+ + Diphosphate  (cytosol)
   Genes: BFONLB_02835 or BFONLB_07104

79. 5'-nucleotidase (XMP) (NTD10pp), EC 3.1.3.5
   H2O + Xanthosine 5'-phosphate -> Phosphate + Xanthosine  (periplasm)
   Genes: BFONLB_01624

80. 5'-nucleotidase (IMP) (NTD11pp), EC 3.1.3.5, 3.1.3.99
   H2O + IMP -> Inosine + Phosphate  (periplasm)
   Genes: BFONLB_01624

81. 5'-nucleotidase (dIMP) (periplasm) (NTD12pp)
   DIMP C10H12N4O7P + H2O -> Deoxyinosine + Phosphate  (periplasm)
   Genes: BFONLB_01624

82. 5'-nucleotidase (dUMP) (NTD1pp), EC 3.1.3.5, 3.1.3.89
   DUMP + H2O -> Deoxyuridine + Phosphate  (periplasm)
   Genes: BFONLB_01624

83. 5'-nucleotidase (UMP) (NTD2pp), EC 3.1.3.5
   H2O + UMP -> Phosphate + Uridine  (periplasm)
   Genes: BFONLB_01624

84. 5'-nucleotidase (dCMP) (NTD3pp), EC 3.1.3.5, 3.1.3.89
   DCMP + H2O -> Deoxycytidine + Phosphate  (periplasm)
   Genes: BFONLB_01624

85. 5'-nucleotidase (CMP) (NTD4), EC 3.1.3.5, 3.1.3.91
   CMP + H2O -> Cytidine + Phosphate  (cytosol)
   Genes: BFONLB_01602 or BFONLB_01624 or BFONLB_02100 or BFONLB_07100

86. Cytidine deaminase (CYTD), EC 3.5.4.5
   Cytidine + H2O + H+ -> Ammonium + Uridine  (cytosol)
   Genes: BFONLB_07137

87. ATP:cytidine 5'-phosphotransferase (CYTDK1), EC 2.7.1.213, 2.7.1.48
   ATP + Cytidine -> ADP + CMP + H+  (cytosol)
   Genes: BFONLB_02858 or BFONLB_07056

88. Cytidine kinase (GTP) (CYTDK2), EC 2.7.1.213, 2.7.1.48
   Cytidine + GTP -> CMP + GDP + H+  (cytosol)
   Genes: BFONLB_02858 or BFONLB_07056

89. 5'-nucleotidase (CMP) (NTD4pp), EC 3.1.3.5, 3.1.3.91
   CMP + H2O -> Cytidine + Phosphate  (periplasm)
   Genes: BFONLB_01624

90. 5'-nucleotidase (dTMP) (NTD5pp), EC 3.1.3.35, 3.1.3.5, 3.1.3.89
   DTMP + H2O -> Phosphate + Thymidine  (periplasm)
   Genes: BFONLB_01624

91. 5'-nucleotidase (dAMP) (NTD6pp), EC 3.1.3.5, 3.1.3.89
   DAMP + H2O -> Deoxyadenosine + Phosphate  (periplasm)
   Genes: BFONLB_01624

92. 5'-nucleotidase (AMP) (NTD7), EC 3.1.3.5
   AMP + H2O -> Adenosine + Phosphate  (cytosol)
   Genes: BFONLB_01602 or BFONLB_01624 or BFONLB_02100 or BFONLB_07100

93. Adenosine kinase (ADNK1), EC 2.7.1.20, 2.7.1.74
   Adenosine + ATP -> ADP + AMP + H+  (cytosol)
   Genes: BFONLB_05900

94. 5'-nucleotidase (AMP) (NTD7pp), EC 3.1.3.5
   AMP + H2O -> Adenosine + Phosphate  (periplasm)
   Genes: BFONLB_01624

95. 5'-nucleotidase (dGMP) (NTD8pp), EC 3.1.3.5, 3.1.3.89
   DGMP + H2O -> Deoxyguanosine + Phosphate  (periplasm)
   Genes: BFONLB_01624

96. 5'-nucleotidase (GMP) (NTD9pp), EC 3.1.3.5
   GMP + H2O -> Guanosine + Phosphate  (periplasm)
   Genes: BFONLB_01624

97. Nucleoside-triphosphatase (GTP) (NTP3), EC 3.6.1.15, 3.6.1.5, 3.6.5.1, 3.6.5.2, 3.6.5.3, 3.6.5.4, 3.6.5.5, 3.6.5.6
   GTP + H2O -> GDP + H+ + Phosphate  (cytosol)
   Genes: BFONLB_01923 or BFONLB_02080 or BFONLB_03907 or BFONLB_03920 or BFONLB_03999 or BFONLB_05788 or (BFONLB_05787 and BFONLB_05788 and BFONLB_07118)

98. Nucleoside triphosphate pyrophosphorylase (gtp) (NTPP2), EC 3.6.1.-, 3.6.1.8, 3.6.1.9
   GTP + H2O -> GMP + H+ + Diphosphate  (cytosol)
   Genes: BFONLB_05856 or BFONLB_06652 or BFONLB_06951

99. Nucleoside triphosphate pyrophosphorylase (atp) (NTPP6), EC 3.6.1.8, 3.6.1.9
   ATP + H2O -> AMP + H+ + Diphosphate  (cytosol)
   Genes: BFONLB_05856

100. Pyruvate kinase(2) (PYK2), EC 2.7.1.40
   H+ + Phosphoenolpyruvate + UDP -> Pyruvate + UTP  (cytosol)
   Genes: BFONLB_02595

101. Pyruvate kinase(3) (PYK3), EC 2.7.1.40
   GDP + H+ + Phosphoenolpyruvate -> GTP + Pyruvate  (cytosol)
   Genes: BFONLB_02595

102. Ribonucleoside-diphosphate reductase (ADP) (RNDR1), EC 1.17.4.1
   ADP + Reduced thioredoxin -> DADP + H2O + Oxidized thioredoxin  (cytosol)
   Genes: BFONLB_02174 or BFONLB_03642 or BFONLB_04511 or BFONLB_06099 or BFONLB_06431 or BFONLB_06750 or (BFONLB_00016 and BFONLB_04511) or (BFONLB_00016 and BFONLB_04511 and BFONLB_04512)

103. Deoxyadenylate kinase (DADK), EC 2.7.4.11, 2.7.4.13, 2.7.4.3
   ATP + DAMP <-> ADP + DADP  (cytosol)
   Genes: BFONLB_05764

104. Nucleoside-diphosphate kinase (ATP:dADP) (NDPK8), EC 2.7.4.6
   ATP + DADP <-> ADP + DATP  (cytosol)
   Genes: BFONLB_04350

105. DATP amine hydrolysis (spontaneous) (DATPHs)
   DATP + H2O + H+ -> DITP(4-) + Ammonium  (cytosol)
   Genes: none (spontaneous)

106. Nucleoside triphosphate pyrophosphorylase (ditp) (NTPP10), EC 3.6.1.-, 3.6.1.66
   DITP(4-) + H2O -> DIMP C10H12N4O7P + H+ + Diphosphate  (cytosol)
   Genes: BFONLB_05856 or BFONLB_06951 or BFONLB_06951

107. 5'-nucleotidase (dIMP) (NTD12)
   DIMP C10H12N4O7P + H2O -> Deoxyinosine + Phosphate  (cytosol)

108. Nucleoside triphosphate pyrophosphorylase (datp) (NTPP5), EC 3.6.1.19, 3.6.1.9
   DATP + H2O -> DAMP + H+ + Diphosphate  (cytosol)
   Genes: BFONLB_03189 or BFONLB_03219 or BFONLB_05856

109. 5'-nucleotidase (dAMP) (NTD6), EC 3.1.3.5, 3.1.3.89
   DAMP + H2O -> Deoxyadenosine + Phosphate  (cytosol)
   Genes: BFONLB_01602 or BFONLB_01624

110. Ribonucleoside-diphosphate reductase (GDP) (RNDR2), EC 1.17.4.1
   GDP + Reduced thioredoxin -> DGDP + H2O + Oxidized thioredoxin  (cytosol)
   Genes: BFONLB_02174 or BFONLB_03642 or BFONLB_04511 or BFONLB_06099 or BFONLB_06431 or BFONLB_06750 or (BFONLB_00016 and BFONLB_04511) or (BFONLB_00016 and BFONLB_04511 and BFONLB_04512)

111. Deoxyguanylate kinase (dGMP:ATP) (DGK1), EC 2.7.4.12, 2.7.4.13, 2.7.4.8
   ATP + DGMP <-> ADP + DGDP  (cytosol)
   Genes: BFONLB_01863

112. Nucleoside-diphosphate kinase (ATP:dGDP) (NDPK5), EC 2.7.4.6
   ATP + DGDP <-> ADP + DGTP  (cytosol)
   Genes: BFONLB_04350

113. Nucleoside triphosphate pyrophosphorylase (dgtp) (NTPP1), EC 3.6.1.-, 3.6.1.19, 3.6.1.9
   DGTP + H2O -> DGMP + H+ + Diphosphate  (cytosol)
   Genes: BFONLB_05856 or BFONLB_06652 or BFONLB_06951

114. 5'-nucleotidase (dGMP) (NTD8), EC 3.1.3.5, 3.1.3.89
   DGMP + H2O -> Deoxyguanosine + Phosphate  (cytosol)
   Genes: BFONLB_01602 or BFONLB_01624 or BFONLB_02100

115. Ribonucleoside-diphosphate reductase (UDP) (RNDR4), EC 1.17.4.1
   Reduced thioredoxin + UDP -> DUDP + H2O + Oxidized thioredoxin  (cytosol)
   Genes: BFONLB_02174 or BFONLB_03642 or BFONLB_04511 or BFONLB_06099 or BFONLB_06431 or BFONLB_06750 or (BFONLB_00016 and BFONLB_04511) or (BFONLB_00016 and BFONLB_04511 and BFONLB_04512)

116. Ribonucleoside triphosphate reductase  ATP (RNTR1), EC 1.17.4.2
   ATP + Reduced thioredoxin -> DATP + H2O + Oxidized thioredoxin  (cytosol)
   Genes: BFONLB_01264 or BFONLB_03642 or BFONLB_06750 or BFONLB_06863

117. Ribonucleoside triphosphate reductase  GTP (RNTR2), EC 1.17.4.2
   GTP + Reduced thioredoxin -> DGTP + H2O + Oxidized thioredoxin  (cytosol)
   Genes: BFONLB_01264 or BFONLB_03642 or BFONLB_06750 or BFONLB_06863

Genes: BFONLB_01602, BFONLB_02891, BFONLB_02892, BFONLB_05764, BFONLB_02404, BFONLB_03111, BFONLB_03919, BFONLB_04425, BFONLB_04659, BFONLB_05900, BFONLB_01568, BFONLB_01630, BFONLB_02116, BFONLB_02302, BFONLB_03221, BFONLB_03258, BFONLB_03869, BFONLB_05866, BFONLB_07028, BFONLB_04531, BFONLB_06941, BFONLB_07137, BFONLB_02858, BFONLB_07056, BFONLB_04368, BFONLB_01863, BFONLB_01682, BFONLB_02938, BFONLB_02939, BFONLB_05584, BFONLB_06025, BFONLB_06089, BFONLB_06155, BFONLB_05882, BFONLB_05954, BFONLB_00110, BFONLB_06124, BFONLB_04034, BFONLB_00093, BFONLB_01187, BFONLB_02397, BFONLB_06906, BFONLB_05846, BFONLB_06618, BFONLB_02294, BFONLB_02847, BFONLB_03010, BFONLB_03579, BFONLB_04350, BFONLB_02835, BFONLB_07104, BFONLB_02584, BFONLB_06031, BFONLB_01624, BFONLB_02100, BFONLB_07100, BFONLB_03920, BFONLB_06749, BFONLB_01923, BFONLB_02080, BFONLB_03907, BFONLB_03999, BFONLB_05788, BFONLB_05787, BFONLB_07118, BFONLB_06950, BFONLB_05856, BFONLB_06652, BFONLB_06951, BFONLB_03227, BFONLB_04101, BFONLB_05252, BFONLB_03189, BFONLB_03219, BFONLB_06981, BFONLB_02060, BFONLB_06060, BFONLB_01739, BFONLB_01638, BFONLB_04402, BFONLB_06493, BFONLB_02595, BFONLB_02174, BFONLB_03642, BFONLB_04511, BFONLB_06099, BFONLB_06431, BFONLB_06750, BFONLB_00016, BFONLB_04512, BFONLB_01264, BFONLB_06863, BFONLB_01639, BFONLB_00099, BFONLB_03713, BFONLB_01910, BFONLB_04115, BFONLB_01843, BFONLB_06142, BFONLB_04647, BFONLB_04297